Riboflavin metabolism in Saccharomyces cerevisiae S288C
Subsystem of The Consensus Genome-Scale Metabolic Model of Yeast (saranicolesousa/S4WC), a genome-scale metabolic model of Saccharomyces cerevisiae S288C. It holds 16 reactions and 15 genes.

reaction | equation | compartment | EC | gene rule | PMID
3,4-dihydroxy-2-butanone-4-phosphate synthase | D-ribulose 5-phosphate -> 2-hydroxy-3-oxobutyl phosphate + formate + H+ | cytoplasm | 4.1.99.12 | RIB3 | 12595523
riboflavin synthase | 2-hydroxy-3-oxobutyl phosphate + 5-amino-6-(D-ribitylamino)uracil -> 6,7-dimethyl-8-(1-D-ribityl)lumazine + H+ + 2 H2O + phosphate | cytoplasm | 2.5.1.78 | RIB4 | -
riboflavin synthase | 2 6,7-dimethyl-8-(1-D-ribityl)lumazine + H+ -> 5-amino-6-(D-ribitylamino)uracil + riboflavin | cytoplasm | 2.5.1.9 | RIB5 | -
riboflavin kinase | ATP + riboflavin -> ADP + FMN + H+ | cytoplasm | 2.7.1.26 | FMN1 | -
FMN adenylyltransferase | ATP + FMN + H+ -> diphosphate + FAD | cytoplasm | 2.7.7.2 | FAD1 | -
FMN reductase | FMN + 2 H+ + NADH -> FMNH2 + NAD | cytoplasm | 1.5.1.39 | LOT6 | 15184374
FMN reductase | FMN + 2 H+ + NADPH -> FMNH2 + NADP(+) | cytoplasm | 1.5.1.39 | LOT6 | 15184374
riboflavin-5-phosphate phosphohydrolase | FMN + H2O <-> phosphate + riboflavin | cytoplasm | 3.1.3.2 | DIA3 | -
acid phosphatase (secreted) | FMN + H2O -> phosphate + riboflavin | extracellular | 3.1.3.2 | PHO5 or PHO11 or PHO3 or PHO12 | 13405892
GTP cyclohydrolase II | GTP + 3 H2O -> 2,5-diamino-4-hydroxy-6-(5-phosphoribosylamino)pyrimidine + diphosphate + formate + 2 H+ | cytoplasm | 3.5.4.25 | RIB1 | -
2,5-diamino-6-ribosylamino-4(3H)-pyrimidinone 5'-phosphate reductase (NADPH) | 2,5-diamino-4-hydroxy-6-(5-phosphoribosylamino)pyrimidine + H+ + NADPH -> 2,5-diamino-6-(5-phosphono)ribitylamino-4(3H)-pyrimidinone + NADP(+) | cytoplasm | 1.1.1.302 | RIB7 | 9068650
2,5-diamino-6-ribitylamino-4(3H)-pyrimidinone 5'-phosphate deaminase | 2,5-diamino-6-(5-phosphono)ribitylamino-4(3H)-pyrimidinone + H+ + H2O -> 5-amino-6-(5-phosphoribitylamino)uracil + ammonium | cytoplasm | 3.5.4.26, 5.4.99.28 | RIB2 | 9068650
pyrimidine phosphatase | 5-amino-6-(5-phosphoribitylamino)uracil + H2O -> 5-amino-6-(D-ribitylamino)uracil + phosphate | cytoplasm | - | - | -
riboflavin kinase | ATP + riboflavin -> ADP + FMN + H+ | mitochondrion | 2.7.1.26 | FMN1 | -
FMN adenylyltransferase | ATP + FMN + H+ -> diphosphate + FAD | mitochondrion | - | FAD1 | -
flavin prenyltransferase | dimethylallyl phosphate + FMNH2 <-> phosphate + prenylated FMNH2 | mitochondrion | 2.5.1.129 | PAD1 | -

Genes: RIB2, RIB7, RIB3, PHO5, PHO11, PHO3, PHO12, FAD1, LOT6, RIB1, FMN1, RIB4, RIB5, DIA3, PAD1